Pathway: Chloroalkane and chloroalkene degradation - Burkholderia oklahomensis C6786
KEGG pathway boc00625
Organism: Burkholderia oklahomensis C6786 (Prokaryotes > Bacteria > Betaproteobacteria > Burkholderia)
The steps and any description are KEGG's general ones. This genome's genes are matched to them by orthology.
Class: Metabolism > Xenobiotics biodegradation and metabolism

Reactions:
- Formaldehyde => Formate. Formaldehyde + NAD+ + H2O <=> Formate + NADH + H+ (R00604, EC 1.2.1.46). Catalysed by glutathione-independent formaldehyde dehydrogenase: fdhA (BG90_5944).
- Chloroacetaldehyde => Chloroacetic acid. Chloroacetaldehyde + NAD+ + H2O <=> Chloroacetic acid + NADH + H+ (R05286, EC 1.2.1.3). Catalysed by aldehyde dehydrogenase (NAD+): BG90_3256, BG90_572.
- Chloroacetic acid => Glycolate. Chloroacetic acid + H2O <=> Glycolate + Hydrochloric acid (R05287, EC 3.8.1.2, 3.8.1.3). Catalysed by 2-haloacid dehalogenase: dehII (BG90_2945), dehII (BG90_4506); haloacetate dehalogenase: BG90_1269, BG90_5703.
- trans-3-Chloro-2-propene-1-ol => trans-3-Chloroallyl aldehyde. trans-3-Chloro-2-propene-1-ol + NAD+ <=> trans-3-Chloroallyl aldehyde + NADH + H+ (R05233, EC 1.1.1.1). Catalysed by S-(hydroxymethyl)glutathione dehydrogenase / alcohol dehydrogenase: BG90_812; alcohol dehydrogenase, propanol-preferring: adhA (BG90_4431), BG90_4456.
- trans-3-Chloroallyl aldehyde => trans-3-Chloroacrylic acid. trans-3-Chloroallyl aldehyde + H2O <=> trans-3-Chloroacrylic acid + 2 H+ (R05237, EC 1.2.1.3). Catalysed by aldehyde dehydrogenase (NAD+): BG90_3256, BG90_572.
- cis-3-Chloro-2-propene-1-ol => cis-3-Chloroallyl aldehyde. cis-3-Chloro-2-propene-1-ol + NAD+ <=> cis-3-Chloroallyl aldehyde + NADH + H+ (R05234, EC 1.1.1.1). Catalysed by S-(hydroxymethyl)glutathione dehydrogenase / alcohol dehydrogenase: BG90_812; alcohol dehydrogenase, propanol-preferring: adhA, BG90_4456.
- cis-3-Chloroallyl aldehyde => cis-3-Chloroacrylic acid. cis-3-Chloroallyl aldehyde + H2O <=> cis-3-Chloroacrylic acid + 2 H+ (R05238, EC 1.2.1.3). Catalysed by aldehyde dehydrogenase (NAD+): BG90_3256, BG90_572.
